Exchange and demand reactions in [Eubacterium] sp. CAG:603 & sp.  2789STDY5608818 (metagenomic species pangenome msp_0493)
Subsystem of Gut microbiome atlas model msp_0493, a genome-scale metabolic model of [Eubacterium] sp. CAG:603 & sp.  2789STDY5608818 (metagenomic species pangenome msp_0493). It holds 139 reactions.

Boundary reactions, boundary, both ways: Cl-; Cu2+; Mg; Ca2+; H2O; H2; Fe2+; fe3; L-Alanine; L-Arginine; L-Asparagine; L-Aspartate; L-Cysteine; L-Glutamate; L-Glutamine; L-Histidine; L-Isoleucine; L-Leucine; L-Lysine; L-Methionine; L-Phenylalanine; L-Threonine; L-Tryptophan; L-Tyrosine; L-Valine; Glycine; L-Proline; Mn2+; Co2+; Folate; H+; Zn2+; L-Serine.
Boundary reactions, boundary, closed by default: Sulfate; NH3; Nitrite; O2; H2S; Amylotriose; BIOT; Cytidine; Cytosine; D-Alanine; Deoxyguanosine; Deoxyinosine; Deoxyuridine; D-Serine; GLUM; Glycerol; GSH; Guanine; Homocysteine; L-Inositol; Ornithine; PPi; XAN; 5'-Deoxyadenosine; BET; Calomide; Carnosine; Cbl; Citrate; Cys-Gly; Dulcose; Glycolaldehyde; Maltohexaose; Methanol; N-Acetyl-D-glucosamine; PM; Putrescine; Sorbitol; Spermidine; Taurine; Thiamin; Adenine; Nicotinamide; 4-Hydroxybenzoate; D-Glutamate; N-Acetyl-D-mannosamine; Siroheme; Menaquinone 7; 2-Demethylmenaquinone 8; Menaquinone 8; Ubiquinone-8; ABEE; Neu5Ac; Nicotinamide ribonucleotide; 1,2-Diacyl-sn-glycerol dioctadecanoyl; L-Fucose; Arabinan; Linolenate; Amylose; Linoleate; Melitose; H2O2; NO; Sulfite.
Boundary reactions, boundary, leaves the system: Biomass; Butyrate; D-Lactate; Ethanol; Formate; L-Lactate; Propionate; CO2; Acetate; Succinate; Acetaldehyde; Choline; Acetoacetate; Fumarate; indol; Arachidonate; Isovaleric acid.
Boundary reactions, boundary, enters the system: Phosphate; D-Glucose; Adenosine; AMP; Deoxyadenosine; Deoxycytidine; D-Ribose; Heme; HYXN; Inosine; LACT; L-Arabinose; Maltose; Niacin; Pyridoxal; Riboflavin; Sucrose; Thymidine; Uracil; Uridine; PAN; D-Fructose; D-Mannose; beta D-Galactose; Starch.